# Metabolic pathways - Cellulophaga baltica 18 (part 6 of 7)
KEGG pathway cbat01100
Organism: Cellulophaga baltica 18 (Prokaryotes > Bacteria > Bacteroidota > Cellulophaga)
Genes are placed on KEGG's reference pathway by orthology. The organism may not use every step.

Further reactions
* Dihydrofolate <=> Folate. Dihydrofolate + NADP+ <=> Folate + NADPH + H+ (R02236, EC 1.5.1.3). Catalysed by dihydrofolate reductase: M666_08035.
* L-Methionine <=> Methanethiol. O-Acetyl-L-homoserine + Methanethiol <=> L-Methionine + Acetate (R00651, EC 2.5.1.49). Catalysed by O-acetylhomoserine (thiol)-lyase: M666_08135.
* Thiosulfate <=> Sulfite. Thiosulfate + Cyanide ion <=> Sulfite + Thiocyanate (R01931, EC 2.8.1.1). Catalysed by thiosulfate/3-mercaptopyruvate sulfurtransferase: M666_19050; thiosulfate sulfurtransferase: M666_01540.
* Adenosine <=> Adenine. Adenosine + Orthophosphate <=> Adenine + alpha-D-Ribose 1-phosphate (R01561, EC 2.4.2.1). Catalysed by purine-nucleoside phosphorylase: M666_02540; purine/pyrimidine-nucleoside phosphorylase: M666_15485.
* AMP <=> Adenine. AMP + Diphosphate <=> Adenine + 5-Phospho-alpha-D-ribose 1-diphosphate (R00190, EC 2.4.2.7). Catalysed by adenine phosphoribosyltransferase: M666_19415.
* ATP <=> 3',5'-Cyclic AMP. ATP <=> 3',5'-Cyclic AMP + Diphosphate (R00089, EC 4.6.1.1). Catalysed by adenylate cyclase: M666_04040.
* dATP <=> dADP. dATP + Pyruvate <=> dADP + Phosphoenolpyruvate (R01138, EC 2.7.1.40). Catalysed by pyruvate kinase: M666_04070.
* dADP <=> dAMP. ATP + dAMP <=> ADP + dADP (R01547, EC 2.7.4.3). Catalysed by adenylate kinase: M666_01260, M666_12555.
* dAMP <=> Deoxyadenosine. dAMP + H2O <=> Deoxyadenosine + Orthophosphate (R02088, EC 3.1.3.5). Catalysed by 5'-nucleotidase: M666_17695; 5'/3'-nucleotidase: M666_02410.
* Deoxyadenosine <=> Adenine. Deoxyadenosine + Orthophosphate <=> Adenine + 2-Deoxy-D-ribose 1-phosphate (R02557, EC 2.4.2.1). Catalysed by purine-nucleoside phosphorylase: M666_02540.
* dAMP <=> Deoxyadenosine. ATP + Deoxyadenosine <=> ADP + dAMP (R02089, EC 2.7.1.76). Catalysed by deoxyadenosine/deoxycytidine kinase: M666_08115.
* L-Methionine <=> Methanethiol. L-Methionine + H2O <=> Methanethiol + Ammonia + 2-Oxobutanoate (R00654, EC 4.4.1.11). Catalysed by methionine-gamma-lyase: M666_14780.
* L-Methionine <=> L-Methionine S-oxide. L-Methionine + Thioredoxin disulfide + H2O <=> L-Methionine S-oxide + Thioredoxin (R02025, EC 1.8.4.14). Catalysed by L-methionine (R)-S-oxide reductase: M666_02360.
* Cob(I)yrinate a,c diamide <=> Adenosyl cobyrinate a,c diamide. Cob(I)yrinate a,c diamide + ATP <=> Adenosyl cobyrinate a,c diamide + Triphosphate (R05220, EC 2.5.1.17). Catalysed by cob(I)alamin adenosyltransferase: M666_10545.
* 1-(5'-Phosphoribosyl)-5-amino-4-imidazolecarboxamide <=> 5-Amino-4-imidazolecarboxyamide. 1-(5'-Phosphoribosyl)-5-amino-4-imidazolecarboxamide + Diphosphate <=> 5-Amino-4-imidazolecarboxyamide + 5-Phospho-alpha-D-ribose 1-diphosphate (R04378, EC 2.4.2.7). Catalysed by adenine phosphoribosyltransferase: M666_19415.
* Hypoxanthine <=> Adenine. Adenine + H2O <=> Hypoxanthine + Ammonia (R01244, EC 3.5.4.2). Catalysed by adenine deaminase: M666_18835.
* Hypoxanthine <=> Deoxyinosine. Deoxyinosine + Orthophosphate <=> Hypoxanthine + 2-Deoxy-D-ribose 1-phosphate (R02748, EC 2.4.2.1). Catalysed by purine-nucleoside phosphorylase: M666_02540.
* Dimethylallyl diphosphate <=> tRNA containing 6-isopentenyladenosine. Dimethylallyl diphosphate + tRNA adenine <=> Diphosphate + tRNA containing 6-isopentenyladenosine (R01122, EC 2.5.1.75). Catalysed by tRNA dimethylallyltransferase: M666_17610.
* 3-Methyl-2-oxobutanoic acid <=> [Dihydrolipoyllysine-residue (2-methylpropanoyl)transferase] S-(2-methylpropanoyl)dihydrolipoyllysine. 3-Methyl-2-oxobutanoic acid + Enzyme N6-(lipoyl)lysine <=> [Dihydrolipoyllysine-residue (2-methylpropanoyl)transferase] S-(2-methylpropanoyl)dihydrolipoyllysine + CO2 (R01701, EC 1.2.4.4). Catalysed by 2-oxoisovalerate dehydrogenase E1 component: M666_15670.
* 2-Oxobutanoate <=> 2-(alpha-Hydroxypropyl)thiamine diphosphate. 2-Oxobutanoate + Thiamin diphosphate <=> 2-(alpha-Hydroxypropyl)thiamine diphosphate + CO2 (R10996, EC 1.2.4.4). Catalysed by 2-oxoisovalerate dehydrogenase E1 component: M666_15670.
* 2-(alpha-Hydroxypropyl)thiamine diphosphate <=> Enzyme N6-(S-propyldihydrolipoyl)lysine. 2-(alpha-Hydroxypropyl)thiamine diphosphate + Enzyme N6-(lipoyl)lysine <=> Enzyme N6-(S-propyldihydrolipoyl)lysine + Thiamin diphosphate (R10997, EC 1.2.4.4). Catalysed by 2-oxoisovalerate dehydrogenase E1 component: M666_15670.
* (S)-3-Methyl-2-oxopentanoic acid <=> [Dihydrolipoyllysine-residue (2-methylpropanoyl)transferase] S-(2-methylbutanoyl)dihydrolipoyllysine. (S)-3-Methyl-2-oxopentanoic acid + Enzyme N6-(lipoyl)lysine <=> [Dihydrolipoyllysine-residue (2-methylpropanoyl)transferase] S-(2-methylbutanoyl)dihydrolipoyllysine + CO2 (R04225, EC 1.2.4.4). Catalysed by 2-oxoisovalerate dehydrogenase E1 component: M666_15670.
* alpha-D-Glucose <=> D-Fructose (R00878, EC 5.3.1.5). Catalysed by xylose isomerase: M666_09540.
* D-Fructose <=> D-Fructose 6-phosphate. ATP + D-Fructose <=> ADP + D-Fructose 6-phosphate (R00760, EC 2.7.1.4). Catalysed by fructokinase: M666_10180, M666_10680.
* D-Fructose 1-phosphate <=> Glycerone phosphate. D-Fructose 1-phosphate <=> Glycerone phosphate + D-Glyceraldehyde (R02568, EC 4.1.2.13). Catalysed by fructose-bisphosphate aldolase, class II: M666_08565.
* alpha-D-Glucose <=> beta-D-Glucose (R01602, EC 5.1.3.3). Catalysed by aldose 1-epimerase: M666_09860, M666_10475.
* beta-D-Glucose <=> beta-D-Glucose 6-phosphate. Polyphosphate + beta-D-Glucose <=> Polyphosphate + beta-D-Glucose 6-phosphate (R02187, EC 2.7.1.63). Catalysed by polyphosphate glucokinase: M666_00510.
* CTP <=> CMP. CTP + H2O <=> CMP + Diphosphate (R00515, EC 3.6.1.-). Catalysed by nucleoside triphosphate pyrophosphatase: M666_13525.
* CMP <=> Cytidine. CMP + H2O <=> Cytidine + Orthophosphate (R00511, EC 3.1.3.5). Catalysed by 5'-nucleotidase: M666_17695; 5'/3'-nucleotidase: M666_02410.
* Cytidine <=> Uridine. Cytidine + H2O <=> Uridine + Ammonia (R01878, EC 3.5.4.5). Catalysed by cytidine deaminase: M666_01675.
* Cytidine <=> Cytosine. Cytidine + Orthophosphate <=> Cytosine + alpha-D-Ribose 1-phosphate (R02296, EC 2.4.2.2). Catalysed by purine/pyrimidine-nucleoside phosphorylase: M666_15485.
* CMP <=> Cytidine. ATP + Cytidine <=> ADP + CMP (R00513, EC 2.7.1.48). Catalysed by uridine kinase: M666_11145.
* CMP <=> Cytidine. UTP + Cytidine <=> UDP + CMP (R00516). Catalysed by uridine kinase: M666_11145.
* CMP <=> Cytidine. GTP + Cytidine <=> GDP + CMP (R00517, EC 2.7.1.48). Catalysed by uridine kinase: M666_11145.
* CMP <=> Cytidine. dATP + Cytidine <=> dADP + CMP (R01548). Catalysed by uridine kinase: M666_11145.
* CMP <=> Cytidine. dGTP + Cytidine <=> dGDP + CMP (R02091). Catalysed by uridine kinase: M666_11145.
* CMP <=> Cytidine. dCTP + Cytidine <=> dCDP + CMP (R02371). Catalysed by uridine kinase: M666_11145.
* CMP <=> Cytidine. dUTP + Cytidine <=> dUDP + CMP (R02372). Catalysed by uridine kinase: M666_11145.
* CDP <=> CMP. ATP + CMP <=> ADP + CDP (R00512, EC 2.7.4.25). Catalysed by CMP/dCMP kinase: M666_11430.
* dUMP <=> dCMP. dCMP + H2O <=> dUMP + Ammonia (R01663, EC 3.5.4.12). Catalysed by dCMP deaminase: M666_06030.
* L-Serine <=> Dehydroalanine. L-Serine <=> Dehydroalanine + H2O (R00590, EC 4.3.1.17). Catalysed by L-serine dehydratase: M666_13630.
* L-Serine <=> L-Cysteine. L-Serine + Hydrogen sulfide <=> L-Cysteine + H2O (R00891, EC 4.2.1.22). Catalysed by cystathionine beta-synthase: M666_13875.
* L-Serine <=> 5,10-Methylenetetrahydromethanopterin. L-Serine + 5,6,7,8-Tetrahydromethanopterin <=> 5,10-Methylenetetrahydromethanopterin + Glycine + H2O (R09099, EC 2.1.2.1). Catalysed by glycine hydroxymethyltransferase: glyA.
* Chitobiose <=> N-Acetyl-D-glucosamine. Chitobiose + H2O <=> 2 N-Acetyl-D-glucosamine (R00022, EC 3.2.1.52). Catalysed by beta-N-acetylhexosaminidase: M666_12185, M666_12965; hexosaminidase: M666_18870.
* Uroporphyrinogen I <=> Coproporphyrinogen I. Uroporphyrinogen I <=> Coproporphyrinogen I + 4 CO2 (R04972, EC 4.1.1.37). Catalysed by uroporphyrinogen decarboxylase: hemE.
* Protoporphyrin <=> Magnesium protoporphyrin. ATP + Protoporphyrin + Magnesium cation + H2O <=> ADP + Orthophosphate + Magnesium protoporphyrin + 2 H+ (R03877, EC 6.6.1.1). Catalysed by magnesium chelatase subunit I: M666_17090.
* Heme <=> Heme O. Heme + H2O + trans,trans-Farnesyl diphosphate <=> Heme O + Diphosphate (R07411, EC 2.5.1.141). Catalysed by heme o synthase: M666_07730.
* Heme O <=> Heme A. Heme O + H2O + 2 Acceptor <=> Heme A + 2 Reduced acceptor (R07412, EC 1.17.99.9). Catalysed by heme a synthase: M666_18960.
* Hydroxyproline <=> L-1-Pyrroline-3-hydroxy-5-carboxylate. Hydroxyproline + NAD+ <=> L-1-Pyrroline-3-hydroxy-5-carboxylate + NADH + H+ (R03291, EC 1.5.1.2). Catalysed by pyrroline-5-carboxylate reductase: M666_02635.
* Hydroxyproline <=> L-1-Pyrroline-3-hydroxy-5-carboxylate. Hydroxyproline + NADP+ <=> L-1-Pyrroline-3-hydroxy-5-carboxylate + NADPH + H+ (R03293, EC 1.5.1.2). Catalysed by pyrroline-5-carboxylate reductase: M666_02635.
* alpha-D-Ribose 1-phosphate <=> D-Ribose 5-phosphate (R01057, EC 5.4.2.2). Catalysed by phosphoglucomutase: M666_18220.
* UMP <=> UTP. UTP + H2O <=> UMP + Diphosphate (R00662, EC 3.6.1.-). Catalysed by nucleoside triphosphate pyrophosphatase: M666_13525.
* UMP <=> Uridine. UMP + H2O <=> Uridine + Orthophosphate (R00963, EC 3.1.3.5). Catalysed by 5'-nucleotidase: M666_17695; 5'/3'-nucleotidase: M666_02410.
* UMP <=> Uracil. UMP + Diphosphate <=> Uracil + 5-Phospho-alpha-D-ribose 1-diphosphate (R00966, EC 2.4.2.9). Catalysed by uracil phosphoribosyltransferase: M666_13070; pyrimidine operon attenuation protein / uracil phosphoribosyltransferase: M666_10000, M666_11455.
* UMP <=> Uridine. UTP + Uridine <=> UDP + UMP (R00967). Catalysed by uridine kinase: M666_11145.
* UMP <=> Uridine. GTP + Uridine <=> GDP + UMP (R00968, EC 2.7.1.48). Catalysed by uridine kinase: M666_11145.
* UMP <=> Uridine. ITP + Uridine <=> IDP + UMP (R00970). Catalysed by uridine kinase: M666_11145.
* UMP <=> Uridine. dGTP + Uridine <=> dGDP + UMP (R01880). Catalysed by uridine kinase: M666_11145.
* UMP <=> Uridine. dTTP + Uridine <=> dTDP + UMP (R02097). Catalysed by uridine kinase: M666_11145.
* UMP <=> Uridine. dCTP + Uridine <=> dCDP + UMP (R02327). Catalysed by uridine kinase: M666_11145.
* UMP <=> Uridine. dUTP + Uridine <=> dUDP + UMP (R02332). Catalysed by uridine kinase: M666_11145.
* Thiamin diphosphate <=> Thiamin monophosphate. Thiamin diphosphate + H2O <=> Thiamin monophosphate + Orthophosphate (R00615, EC 3.6.1.-). Catalysed by ribosome biogenesis GTPase / thiamine phosphate phosphatase: M666_08265.
* Thiamin diphosphate <=> Thiamin triphosphate. Thiamin diphosphate + ADP <=> Thiamin triphosphate + AMP (R11319, EC 2.7.4.3). Catalysed by adenylate kinase: M666_01260, M666_12555.
* Menaquinone <=> Menaquinol. Menaquinone + H+ + NADH <=> Menaquinol + NAD+ (R02964, EC 1.6.5.2). Catalysed by NAD(P)H dehydrogenase (quinone): M666_12940.
* 4-Hydroxybenzaldehyde <=> 4-Cresol. 4-Cresol + 4 Oxidized azurin + H2O <=> 4-Hydroxybenzaldehyde + 4 Reduced azurin + 4 H+ (R02675, EC 1.17.9.1). Catalysed by 4-cresol dehydrogenase (hydroxylating) flavoprotein subunit: M666_16590.
* 2-Polyprenyl-6-methoxy-1,4-benzoquinone <=> 2-Polyprenyl-3-methyl-6-methoxy-1,4-benzoquinone. 2-Polyprenyl-6-methoxy-1,4-benzoquinone + S-Adenosyl-L-methionine <=> 2-Polyprenyl-3-methyl-6-methoxy-1,4-benzoquinone + S-Adenosyl-L-homocysteine (R08774). Catalysed by demethylmenaquinone methyltransferase / 2-methoxy-6-polyprenyl-1,4-benzoquinol methylase: M666_08585.
* Links Ubiquinol and Ubiquinone. 2 Ubiquinol + Oxygen + 4 H+ <=> 2 Ubiquinone + 2 H2O + 4 H+ (R11325, EC 7.1.1.7). Catalysed by cytochrome bd ubiquinol oxidase subunit I: M666_17505; cytochrome bd ubiquinol oxidase subunit II: M666_17510.
* meso-2,6-Diaminoheptanedioate <=> UDP-N-acetylmuramoyl-L-alanyl-gamma-D-glutamyl-meso-2,6-diaminopimelate. ATP + UDP-N-acetylmuramoyl-L-alanyl-D-glutamate + meso-2,6-Diaminoheptanedioate <=> ADP + Orthophosphate + UDP-N-acetylmuramoyl-L-alanyl-gamma-D-glutamyl-meso-2,6-diaminopimelate (R02788, EC 6.3.2.13). Catalysed by UDP-N-acetylmuramoyl-L-alanyl-D-glutamate--2,6-diaminopimelate ligase: M666_08395.
* UDP-N-acetylmuramoyl-L-alanyl-gamma-D-glutamyl-meso-2,6-diaminopimelate <=> UDP-N-acetylmuramoyl-L-alanyl-D-glutamyl-6-carboxy-L-lysyl-D-alanyl-D-alanine. ATP + UDP-N-acetylmuramoyl-L-alanyl-gamma-D-glutamyl-meso-2,6-diaminopimelate + D-Alanyl-D-alanine <=> ADP + Orthophosphate + UDP-N-acetylmuramoyl-L-alanyl-D-glutamyl-6-carboxy-L-lysyl-D-alanyl-D-alanine (R04617, EC 6.3.2.10). Catalysed by UDP-N-acetylmuramoyl-tripeptide--D-alanyl-D-alanine ligase: M666_01690.
* UDP-N-acetylmuramoyl-L-alanyl-D-glutamyl-6-carboxy-L-lysyl-D-alanyl-D-alanine <=> Undecaprenyl-diphospho-N-acetylmuramoyl-L-alanyl-D-glutamyl-meso-2,6-diaminopimeloyl-D-alanyl-D-alanine. UDP-N-acetylmuramoyl-L-alanyl-D-glutamyl-6-carboxy-L-lysyl-D-alanyl-D-alanine + di-trans,poly-cis-Undecaprenyl phosphate <=> UMP + Undecaprenyl-diphospho-N-acetylmuramoyl-L-alanyl-D-glutamyl-meso-2,6-diaminopimeloyl-D-alanyl-D-alanine (R05630, EC 2.7.8.13). Catalysed by phospho-N-acetylmuramoyl-pentapeptide-transferase: M666_08400.
* Undecaprenyl-diphospho-N-acetylmuramoyl-L-alanyl-D-glutamyl-meso-2,6-diaminopimeloyl-D-alanyl-D-alanine <=> Undecaprenyl-diphospho-N-acetylmuramoyl-(N-acetylglucosamine)-L-alanyl-D-glutamyl-meso-2,6-diaminopimeloyl-D-alanyl-D-alanine. Undecaprenyl-diphospho-N-acetylmuramoyl-L-alanyl-D-glutamyl-meso-2,6-diaminopimeloyl-D-alanyl-D-alanine + UDP-N-acetyl-alpha-D-glucosamine <=> Undecaprenyl-diphospho-N-acetylmuramoyl-(N-acetylglucosamine)-L-alanyl-D-glutamyl-meso-2,6-diaminopimeloyl-D-alanyl-D-alanine + UDP (R05032, EC 2.4.1.227). Catalysed by UDP-N-acetylglucosamine--N-acetylmuramyl-(pentapeptide) pyrophosphoryl-undecaprenol N-acetylglucosamine transferase: M666_08415.
* Sucrose <=> D-Glucose + D-Fructose. Sucrose + H2O <=> D-Fructose + D-Glucose (R00801, EC 3.2.1.20). Catalysed by alpha-glucosidase: M666_00100, M666_11365.
* Sucrose <=> D-Glucose 1-phosphate. Sucrose + Orthophosphate <=> D-Fructose + D-Glucose 1-phosphate (R00803, EC 2.4.1.7). Catalysed by sucrose phosphorylase: M666_10685.
* alpha,alpha-Trehalose <=> D-Glucose. alpha,alpha-Trehalose + H2O <=> 2 D-Glucose (R00010, EC 3.2.1.28). Catalysed by alpha,alpha-trehalase: M666_06945.
* UDP-glucose <=> alpha,alpha'-Trehalose 6-phosphate. UDP-glucose + alpha-D-Glucose 6-phosphate <=> UDP + alpha,alpha'-Trehalose 6-phosphate (R02737, EC 2.4.1.15). Catalysed by trehalose 6-phosphate synthase/phosphatase: M666_18295.
* alpha,alpha'-Trehalose 6-phosphate <=> alpha,alpha-Trehalose. alpha,alpha'-Trehalose 6-phosphate + H2O <=> alpha,alpha-Trehalose + Orthophosphate (R02778, EC 3.1.3.12). Catalysed by trehalose 6-phosphate synthase/phosphatase: M666_18295.
* Cellobiose <=> D-Glucose. Cellobiose + H2O <=> 2 D-Glucose (R00306, EC 3.2.1.21). Catalysed by beta-glucosidase: M666_00010, M666_00220, M666_06415, M666_09870, M666_19645; beta-glucosidase: M666_01870.
* Cellulose <=> Cellodextrin. Cellulose + H2O <=> Cellulose + Cellodextrin (R11307, EC 3.2.1.4). Catalysed by endoglucanase: M666_10995.
* Cellodextrin <=> Cellobiose. Cellodextrin + (n-2) H2O <=> (n-2) D-Glucose + Cellobiose (R02887, EC 3.2.1.21). Catalysed by beta-glucosidase: M666_00010, M666_00220, M666_06415, M666_09870, M666_19645; beta-glucosidase: M666_01870.
* Cellodextrin <=> Cellobiose (R11308, EC 3.2.1.4). Catalysed by endoglucanase: M666_10995.
* beta-D-Glucoside <=> D-Glucose. beta-D-Glucoside + H2O <=> D-Glucose + ROH (R03527, EC 3.2.1.21). Catalysed by beta-glucosidase: M666_00010, M666_00220, M666_06415, M666_09870, M666_19645; beta-glucosidase: M666_01870.
* D-Glucuronolactone <=> D-Glucarate. D-Glucuronolactone + NAD+ + 2 H2O <=> D-Glucarate + NADH + H+ (R02957, EC 1.2.1.3). Catalysed by aldehyde dehydrogenase (NAD+): M666_14905.
* O-Succinyl-L-homoserine <=> L-Homocysteine. O-Succinyl-L-homoserine + Hydrogen sulfide <=> L-Homocysteine + Succinate (R01288, EC 2.5.1.-). Catalysed by O-succinylhomoserine sulfhydrylase: M666_08150.
* Indole-3-acetaldehyde <=> Indole-3-acetate. Indole-3-acetaldehyde + NAD+ + H2O <=> Indole-3-acetate + NADH + H+ (R02678, EC 1.2.1.3). Catalysed by aldehyde dehydrogenase (NAD+): M666_14905.
* (Indol-3-yl)acetamide <=> Indole-3-acetate. (Indol-3-yl)acetamide + H2O <=> Indole-3-acetate + Ammonia (R03096, EC 3.5.1.4). Catalysed by amidase: M666_09435.
* 3-Indoleacetonitrile <=> Indole-3-acetate. 3-Indoleacetonitrile + 2 H2O <=> Indole-3-acetate + Ammonia (R03093, EC 3.5.5.1). Catalysed by nitrilase: M666_02710.
* L-Formylkynurenine <=> Formylanthranilate. L-Formylkynurenine + H2O <=> Formylanthranilate + L-Alanine (R03936, EC 3.7.1.3). Catalysed by kynureninase: M666_08790.
* Anthranilate <=> L-Kynurenine. L-Kynurenine + H2O <=> Anthranilate + L-Alanine (R00987, EC 3.7.1.3). Catalysed by kynureninase: M666_08790.
* 3-Hydroxyanthranilate <=> Cinnavalininate. 2 3-Hydroxyanthranilate + 4 Oxygen <=> Cinnavalininate + 2 Superoxide + 2 Hydrogen peroxide + 2 H+ (R02670, EC 1.11.1.21, 1.11.1.6). Catalysed by catalase: M666_11700, katE (M666_14460); catalase-peroxidase: M666_03625.
* Nicotinate D-ribonucleotide <=> Nicotinate D-ribonucleoside. Nicotinate D-ribonucleotide + H2O <=> Nicotinate D-ribonucleoside + Orthophosphate (R03346, EC 3.1.3.5). Catalysed by 5'-nucleotidase: M666_17695; 5'/3'-nucleotidase: M666_02410.
* Nicotinate D-ribonucleoside <=> Nicotinate. Nicotinate D-ribonucleoside + Orthophosphate <=> Nicotinate + alpha-D-Ribose 1-phosphate + H+ (R02295, EC 2.4.2.1). Catalysed by purine-nucleoside phosphorylase: M666_02540.
* NAD+ <=> NADP+. ATP + NAD+ <=> ADP + NADP+ (R00104, EC 2.7.1.23). Catalysed by NAD+ kinase: ppnK (M666_08000).
* NAD+ <=> Nicotinamide. NAD+ + Histone N6-acetyl-L-lysine + H2O <=> Nicotinamide + Histone-L-lysine + O-Acetyl-ADP-ribose + H+ (R10633, EC 2.3.1.286). Catalysed by NAD-dependent protein deacetylase/lipoamidase: M666_18015.
* NAD+ <=> Nicotinamide. NAD+ + Protein N6-acetyl-L-lysine + H2O <=> Nicotinamide + Protein lysine + O-Acetyl-ADP-ribose + H+ (R10634, EC 2.3.1.286). Catalysed by NAD-dependent protein deacetylase/lipoamidase: M666_18015.
* dGDP <=> dGTP. dGTP + Pyruvate <=> dGDP + Phosphoenolpyruvate (R01858, EC 2.7.1.40). Catalysed by pyruvate kinase: M666_04070.
* dGDP <=> dGMP. ATP + dGMP <=> ADP + dGDP (R02090, EC 2.7.4.8). Catalysed by guanylate kinase: M666_06135.
* dCDP <=> dCMP. ATP + dCMP <=> ADP + dCDP (R01665, EC 2.7.4.25). Catalysed by CMP/dCMP kinase: M666_11430.
* Links Enzyme N6-(lipoyl)lysine + 4-Methyl-2-oxopentanoate and [Dihydrolipoyllysine-residue (2-methylpropanoyl)transferase] S-(3-methylbutanoyl)dihydrolipoyllysine. 4-Methyl-2-oxopentanoate + Enzyme N6-(lipoyl)lysine <=> [Dihydrolipoyllysine-residue (2-methylpropanoyl)transferase] S-(3-methylbutanoyl)dihydrolipoyllysine + CO2 (R01702, EC 1.2.4.4). Catalysed by 2-oxoisovalerate dehydrogenase E1 component: M666_15670.
* (beta-D-Mannuronate)n <=> (Alginate)n (R08693, EC 5.1.3.37). Catalysed by mannuronan 5-epimerase: M666_16150.
* (Alginate)n <=> Oligouronide with 4-deoxy-alpha-L-erythro-hex-4-enopyranuronosyl group (R03706, EC 4.2.2.3). Catalysed by poly(beta-D-mannuronate) lyase: M666_17465, M666_19570.
* L-Alanine <=> Pyruvate. L-Alanine + NAD+ + H2O <=> Pyruvate + Ammonia + NADH + H+ (R00396, EC 1.4.1.1). Catalysed by alanine dehydrogenase: M666_03035, M666_17255.
* L-Alanine <=> D-Alanine (R00401, EC 5.1.1.1). Catalysed by alanine racemase: M666_04350.
* 4-Guanidinobutanamide <=> 4-Guanidinobutanoate. 4-Guanidinobutanamide + H2O <=> 4-Guanidinobutanoate + Ammonia (R03180, EC 3.5.1.4). Catalysed by amidase: M666_09435.
* Indole <=> L-Tryptophan. L-Serine + Indole <=> L-Tryptophan + H2O (R00674, EC 4.2.1.20). Catalysed by tryptophan synthase alpha chain: M666_09060; tryptophan synthase beta chain: M666_09065.
* Pyridoxal phosphate <=> Pyridoxamine phosphate. Pyridoxamine phosphate + H2O + Oxygen <=> Pyridoxal phosphate + Ammonia + Hydrogen peroxide (R00277, EC 1.4.3.5). Catalysed by pyridoxamine 5'-phosphate oxidase: M666_10360, M666_11480.
* D-Gluconic acid <=> D-Glucono-1,5-lactone. D-Glucono-1,5-lactone + H2O <=> D-Gluconic acid (R01519, EC 3.1.1.17). Catalysed by gluconolactonase: M666_09810.
* D-Glucono-1,5-lactone <=> beta-D-Glucose. beta-D-Glucose + NAD+ <=> D-Glucono-1,5-lactone + NADH + H+ (R01520, EC 1.1.1.47). Catalysed by glucose 1-dehydrogenase: M666_06465.
* D-Glucono-1,5-lactone <=> beta-D-Glucose. beta-D-Glucose + NADP+ <=> D-Glucono-1,5-lactone + NADPH + H+ (R01521, EC 1.1.1.47). Catalysed by glucose 1-dehydrogenase: M666_06465.
* D-Gluconic acid <=> 6-Phospho-D-gluconate. ATP + D-Gluconic acid <=> ADP + 6-Phospho-D-gluconate (R01737, EC 2.7.1.12). Catalysed by gluconokinase: M666_17615.
* 2-Dehydro-3-deoxy-D-gluconate <=> (4S)-4,6-Dihydroxy-2,5-dioxohexanoate. 2-Dehydro-3-deoxy-D-gluconate + NAD+ <=> (4S)-4,6-Dihydroxy-2,5-dioxohexanoate + NADH + H+ (R01542, EC 1.1.1.127). Catalysed by 2-dehydro-3-deoxy-D-gluconate 5-dehydrogenase: M666_09885.
* Tryptamine <=> Indole-3-acetaldehyde. Tryptamine + H2O + Oxygen <=> Indole-3-acetaldehyde + Ammonia + Hydrogen peroxide (R02173, EC 1.4.3.4). Catalysed by monoamine oxidase: M666_04535.
* Thymine <=> Thymidine. Thymidine + Orthophosphate <=> Thymine + 2-Deoxy-D-ribose 1-phosphate (R01570, EC 2.4.2.2). Catalysed by purine/pyrimidine-nucleoside phosphorylase: M666_15485.
* Thymidine <=> dTMP. ATP + Thymidine <=> ADP + dTMP (R01567, EC 2.7.1.21). Catalysed by thymidine kinase: M666_04345.
* dTTP <=> dTMP. dTTP + H2O <=> dTMP + Diphosphate (R11323, EC 3.6.1.-). Catalysed by nucleoside triphosphate pyrophosphatase: M666_13525.
* Thymidine <=> dTMP. dTMP + H2O <=> Thymidine + Orthophosphate (R01569, EC 3.1.3.5). Catalysed by 5'-nucleotidase: M666_17695; 5'/3'-nucleotidase: M666_02410.
* 7,8-Diaminononanoate <=> 8-Amino-7-(carboxyamino)nonanoate. 7,8-Diaminononanoate + CO2 <=> 8-Amino-7-(carboxyamino)nonanoate (R12933, EC 6.3.3.3). Catalysed by dethiobiotin synthetase: M666_03375.
* 3-Hydroxypimeloyl-CoA <=> 3-Oxopimeloyl-CoA. 3-Hydroxypimeloyl-CoA + NAD+ <=> 3-Oxopimeloyl-CoA + NADH + H+ (R05305, EC 1.1.1.35). Catalysed by 3-hydroxyacyl-CoA dehydrogenase: M666_18275.
* 3-Oxopimeloyl-CoA <=> Glutaryl-CoA. 3-Oxopimeloyl-CoA + CoA <=> Glutaryl-CoA + Acetyl-CoA (R05586, EC 2.3.1.16). Catalysed by acetyl-CoA acyltransferase: M666_18280.
* Biotin <=> Biotinyl-5'-AMP. ATP + Biotin <=> Diphosphate + Biotinyl-5'-AMP (R01074, EC 6.3.4.15). Catalysed by BirA family transcriptional regulator, biotin operon repressor / biotin---[acetyl-CoA-carboxylase] ligase: M666_08960.
* Biotinyl-5'-AMP <=> Holo-[carboxylase]. Biotinyl-5'-AMP + Apo-[carboxylase] <=> AMP + Holo-[carboxylase] (R05145, EC 6.3.4.15). Catalysed by BirA family transcriptional regulator, biotin operon repressor / biotin---[acetyl-CoA-carboxylase] ligase: M666_08960.
* HCO3- <=> CO2. HCO3- + H+ <=> CO2 + H2O (R10092, EC 4.2.1.1). Catalysed by carbonic anhydrase: M666_03995, M666_04000.
* Starch <=> Dextrin. Starch <=> Dextrin + Maltose (R02112, EC 3.2.1.1). Catalysed by alpha-amylase: M666_18000.
* Maltodextrin <=> Maltose. Maltodextrin + H2O <=> Maltose (R11262, EC 3.2.1.1). Catalysed by alpha-amylase: M666_18000.
* Maltose <=> D-Glucose. Maltose + H2O <=> 2 D-Glucose (R00028, EC 3.2.1.20). Catalysed by alpha-glucosidase: M666_00100, M666_11365.
* Maltose <=> D-Glucose. Maltose + Orthophosphate <=> D-Glucose + beta-D-Glucose 1-phosphate (R01555, EC 2.4.1.8). Catalysed by maltose phosphorylase: M666_02755.
* Tetrahydrobiopterin <=> 4a-Hydroxytetrahydrobiopterin. L-Phenylalanine + Tetrahydrobiopterin + Oxygen <=> L-Tyrosine + 4a-Hydroxytetrahydrobiopterin (R07211, EC 1.14.16.1). Catalysed by phenylalanine-4-hydroxylase: M666_01905.
* 4a-Hydroxytetrahydrobiopterin <=> Dihydrobiopterin. 4a-Hydroxytetrahydrobiopterin <=> Dihydrobiopterin + H2O (R04734, EC 4.2.1.96). Catalysed by 4a-hydroxytetrahydrobiopterin dehydratase: M666_11575.
* Tetrahydrobiopterin <=> 7,8-Dihydrobiopterin. Tetrahydrobiopterin + NADP+ <=> 7,8-Dihydrobiopterin + NADPH + H+ (R11765, EC 1.5.1.3). Catalysed by dihydrofolate reductase: M666_08035.
* O-Acetyl-L-serine <=> S-Sulfo-L-cysteine. O-Acetyl-L-serine + Thiosulfate <=> S-Sulfo-L-cysteine + Acetate (R03132, EC 2.5.1.144). Catalysed by S-sulfo-L-cysteine synthase (O-acetyl-L-serine-dependent): cysM (M666_17050).
* Naringenin <=> Naringenin 7-O-beta-D-glucoside. Naringenin 7-O-beta-D-glucoside + H2O <=> Naringenin + beta-D-Glucose (R13081, EC 3.2.1.21). Catalysed by beta-glucosidase: M666_00010, M666_00220, M666_06415, M666_09870, M666_19645; beta-glucosidase: M666_01870.
* Tyramine <=> 4-Hydroxyphenylacetaldehyde. Tyramine + H2O + Oxygen <=> 4-Hydroxyphenylacetaldehyde + Ammonia + Hydrogen peroxide (R02382, EC 1.4.3.4). Catalysed by monoamine oxidase: M666_04535.
* (S)-4-Hydroxymandelonitrile <=> Dhurrin. Dhurrin + H2O <=> (S)-4-Hydroxymandelonitrile + beta-D-Glucose (R10035, EC 3.2.1.21). Catalysed by beta-glucosidase: M666_00010, M666_00220, M666_06415, M666_09870, M666_19645; beta-glucosidase: M666_01870.
* Galactosylceramide <=> Sulfatide. Sulfatide + H2O <=> Galactosylceramide + Sulfate (R04856, EC 3.1.6.1, 3.1.6.8). Catalysed by arylsulfatase: M666_00035.
* Methylamine <=> N-Methyl-L-glutamate. Methylamine + L-Glutamate <=> Ammonia + N-Methyl-L-glutamate (R01586, EC 2.1.1.21). Catalysed by methylamine---glutamate N-methyltransferase subunit C: M666_04210.
* D-Galactaro-1,4-lactone <=> 5-Dehydro-4-deoxy-D-glucarate (R10847, EC 5.5.1.27). Catalysed by D-galactarolactone cycloisomerase: M666_19475.
* Molybdoenzyme molybdenum cofactor <=> Guanylyl molybdenum cofactor. Molybdoenzyme molybdenum cofactor + GTP <=> Guanylyl molybdenum cofactor + Diphosphate (R11581, EC 2.7.7.77). Catalysed by molybdenum cofactor guanylyltransferase: M666_10950.
* Molybdoenzyme molybdenum cofactor <=> Cytidylyl molybdenum cofactor. Molybdoenzyme molybdenum cofactor + CTP <=> Cytidylyl molybdenum cofactor + Diphosphate (R11582, EC 2.7.7.76). Catalysed by molybdenum cofactor cytidylyltransferase: M666_16930.
* Dopamine <=> 3,4-Dihydroxyphenylacetaldehyde. Dopamine + H2O + Oxygen <=> 3,4-Dihydroxyphenylacetaldehyde + Ammonia + Hydrogen peroxide (R04300, EC 1.4.3.4). Catalysed by monoamine oxidase: M666_04535.
* 3-Methoxytyramine <=> 3-Methoxy-4-hydroxyphenylacetaldehyde. 3-Methoxytyramine + H2O + Oxygen <=> 3-Methoxy-4-hydroxyphenylacetaldehyde + Hydrogen peroxide + Ammonia (R04890, EC 1.4.3.4). Catalysed by monoamine oxidase: M666_04535.
* 5-Oxoproline <=> L-Glutamate. ATP + 5-Oxoproline + 2 H2O <=> ADP + Orthophosphate + L-Glutamate (R00251, EC 3.5.2.9). Catalysed by 5-oxoprolinase (ATP-hydrolysing) subunit A: M666_14890.
* Propanoate <=> Propanoyl-CoA. ATP + Propanoate + CoA <=> AMP + Diphosphate + Propanoyl-CoA (R00925, EC 6.2.1.1). Catalysed by acetyl-CoA synthetase: M666_00590, M666_12955.
* Propanoate <=> Propanoyl phosphate. ATP + Propanoate <=> ADP + Propanoyl phosphate (R01353, EC 2.7.2.1). Catalysed by acetate kinase: M666_11870.
* D-Tagatose 6-phosphate <=> D-Tagatose 1,6-bisphosphate. D-Tagatose 6-phosphate + ATP <=> D-Tagatose 1,6-bisphosphate + ADP (R03236, EC 2.7.1.11). Catalysed by 6-phosphofructokinase 1: M666_12135; 6-phosphofructokinase 2: M666_11830; ATP-dependent phosphofructokinase / diphosphate-dependent phosphofructokinase: M666_17400.
* D-Tagatose 6-phosphate <=> D-Tagatose 1,6-bisphosphate. CTP + D-Tagatose 6-phosphate <=> CDP + D-Tagatose 1,6-bisphosphate (R03237, EC 2.7.1.11). Catalysed by 6-phosphofructokinase 1: M666_12135; 6-phosphofructokinase 2: M666_11830.
* D-Tagatose 6-phosphate <=> D-Tagatose 1,6-bisphosphate. UTP + D-Tagatose 6-phosphate <=> UDP + D-Tagatose 1,6-bisphosphate (R03238, EC 2.7.1.11). Catalysed by 6-phosphofructokinase 1: M666_12135; 6-phosphofructokinase 2: M666_11830.
* D-Tagatose 6-phosphate <=> D-Tagatose 1,6-bisphosphate. ITP + D-Tagatose 6-phosphate <=> IDP + D-Tagatose 1,6-bisphosphate (R03239, EC 2.7.1.11). Catalysed by 6-phosphofructokinase 1: M666_12135; 6-phosphofructokinase 2: M666_11830.
* 4-Aminobutyraldehyde <=> 4-Aminobutanoate. 4-Aminobutyraldehyde + NADP+ + H2O <=> 4-Aminobutanoate + NADPH + H+ (R01986, EC 1.2.1.3). Catalysed by aldehyde dehydrogenase (NAD+): M666_14905.
* 4-Aminobutyraldehyde <=> 4-Aminobutanoate. 4-Aminobutyraldehyde + NAD+ + H2O <=> 4-Aminobutanoate + NADH + H+ (R02549, EC 1.2.1.3). Catalysed by aldehyde dehydrogenase (NAD+): M666_14905.
* Putrescine <=> N-Acetylputrescine. Acetyl-CoA + Putrescine <=> CoA + N-Acetylputrescine (R01154, EC 2.3.1.57). Catalysed by diamine N-acetyltransferase: M666_17800.
* N1-(3-Aminopropyl)agmatine <=> Spermidine. N1-(3-Aminopropyl)agmatine + H2O <=> Spermidine + Urea (R10347, EC 3.5.3.24). Catalysed by N1-aminopropylagmatine ureohydrolase: M666_06565.
* L-Noradrenaline <=> 3,4-Dihydroxymandelaldehyde. L-Noradrenaline + H2O + Oxygen <=> 3,4-Dihydroxymandelaldehyde + Ammonia + Hydrogen peroxide (R02532, EC 1.4.3.4). Catalysed by monoamine oxidase: M666_04535.
* 3,4-Dihydroxymandelaldehyde <=> L-Adrenaline. L-Adrenaline + H2O + Oxygen <=> 3,4-Dihydroxymandelaldehyde + Methylamine + Hydrogen peroxide (R02919, EC 1.4.3.4). Catalysed by monoamine oxidase: M666_04535.
* L-Metanephrine <=> 3-Methoxy-4-hydroxyphenylglycolaldehyde. L-Metanephrine + H2O + Oxygen <=> 3-Methoxy-4-hydroxyphenylglycolaldehyde + Hydrogen peroxide + Methylamine (R04894, EC 1.4.3.4). Catalysed by monoamine oxidase: M666_04535.
* L-Normetanephrine <=> 3-Methoxy-4-hydroxyphenylglycolaldehyde. L-Normetanephrine + H2O + Oxygen <=> 3-Methoxy-4-hydroxyphenylglycolaldehyde + Ammonia + Hydrogen peroxide (R04893, EC 1.4.3.4). Catalysed by monoamine oxidase: M666_04535.
